Alcanivorax-pacificus (paromita98/RECONSTRUCTION-OF-GENOME-SCALE-METABOLIC-MODEL): tropane alkaloids biosynthesis
Organism: Isoalcanivorax pacificus
11 reactions and 4 genes.

reaction | equation | compartment | EC | gene rule | PMID
Phenyllactate:NAD+ oxidoreductase | NAD + PLCT ⇌ H+ + NADH + Phenylpyruvate | cytosol | 1.1.1.110, 1.1.1.222 | - | -
L-Phenylalanine:2-oxoglutarate aminotransferase | 2-Oxoglutarate + L-Phenylalanine ⇌ L-Glutamate + Phenylpyruvate | cytosol | 2.6.1.1, 2.6.1.57, 2.6.1.27 | NZ_CP004387_1_2312459_2313628 or NZ_CP004387_1_766804_765707 | -
L-Tyrosine:2-oxoglutarate aminotransferase | 2-Oxoglutarate + L-Tyrosine ⇌ L-Glutamate + p-hydroxyphenylpyruvate | cytosol | 2.6.1.1 | NZ_CP004387_1_2312450_2313616 or NZ_CP004387_1_766804_765707 or NZ_CP004387_1_892379_893545 | -
2-keto-4-methylthiobutyrate transamination | L-Glutamate + 4-methylthio 2-oxobutyrate ⇌ 2-Oxoglutarate + L-Methionine | cytosol | 2.6.1.57 | NZ_CP004387_1_892379_893545 | -
4-hydroxyphenyllactate:NAD+ oxidoreductase | NAD + HPL ⇌ H+ + NADH + p-hydroxyphenylpyruvate | cytosol | 1.1.1.110, 1.1.1.222 | - | -
(R)-3-(4-hydroxyphenyl)lactate:NAD+ 2-oxidoreductase | NAD + (R)-3-(4-Hydroxyphenyl)lactate ⇌ H+ + NADH + p-hydroxyphenylpyruvate | cytosol | 1.1.1.110, 1.1.1.222 | - | -
4-Hydroxyphenyllactate:NADP+ oxidoreductase | NADP + HPL ⇌ H+ + NADPH + p-hydroxyphenylpyruvate | cytosol | 1.1.1.110, 1.1.1.222 | - | -
(R)-3-(4-hydroxyphenyl)lactate:NADP+ 2-oxidoreductase | NADP + (R)-3-(4-Hydroxyphenyl)lactate ⇌ H+ + NADPH + p-hydroxyphenylpyruvate | cytosol | 1.1.1.110, 1.1.1.222 | - | -
Phenyllactate:NADP+ oxidoreductase | NADP + PLCT ⇌ H+ + NADPH + Phenylpyruvate | cytosol | 1.1.1.110, 1.1.1.222 | - | -
L-arogenate:2-oxoglutarate aminotransferase | Oxaloacetate + Pretyrosine ⇌ L-Aspartate + Prephenate | cytosol | 2.6.1.78 | NZ_CP004387_1_2312459_2313628 | -
Indolelactate:NAD+ oxidoreductase | NAD + Indolelactate ⇌ H+ + NADH + Indolepyruvate | cytosol | 1.1.1.110, 1.1.1.222 | - | -

Genes: NZ_CP004387_1_2312459_2313628, NZ_CP004387_1_766804_765707, NZ_CP004387_1_2312450_2313616, NZ_CP004387_1_892379_893545